. (ModelSEED/MicrobiomeNotebooks): Streptomycin biosynthesis
Organism: [Eubacterium] siraeum DSM 15702
3 reactions and 3 genes.
The model file names no subsystems; reactions are grouped by the subsystem or pathway that their identifiers have in BiGG, VMH, KEGG or MetaCyc, so a group may be only a fragment of its pathway.

1. dTDP-4-dehydro-6-deoxy-D-glucose 3,5-epimerase, EC 5.1.3.13
   dTDP-4-oxo-6-deoxy-D-glucose ⇌ dTDP-4-oxo-L-rhamnose  (cytosol)
   Genes: EIBLKL_04405

2. ATP:D-glucose 6-phosphotransferase, EC 2.7.1.1, 2.7.1.2
   ATP + D-Glucose ⇌ ADP + H+ + D-glucose-6-phosphate  (cytosol)
   Genes: EIBLKL_05645 or EIBLKL_08890

3. 1D-myo-inositol-3-phosphate lyase (isomerizing), EC 5.5.1.4
   D-glucose-6-phosphate → Inositol 3-phosphate  (cytosol)

Genes: EIBLKL_04405, EIBLKL_05645, EIBLKL_08890